Path2Models BMID000000142647: Glycine, serine and threonine metabolism
Organism: Synechocystis sp. PCC 6803 substr. PCC-P
29 reactions and 40 genes.
The model assigns no subsystems; reactions are grouped by the KEGG pathway of their KEGG reaction, so a group may be only a fragment of its pathway. Arrows are two-way because the pipeline did not curate directions.

reaction | equation | compartment | EC | gene rule | PMID
ATP:L-aspartate 4-phosphotransferase | ATP + L-aspartate(1-) ⇌ 4-phosphonato-L-aspartic acid(2-) + ADP | intracellular | 2.7.2.4 | SYNPCCP_2970 or MetaCyc_GJOT_3026_MONOMER | -
L-Aspartate-4-semialdehyde:NADP+ oxidoreductase (phosphorylating) | H(+) + 4-phosphonato-L-aspartic acid(2-) + NADPH ⇌ L-aspartate 4-semialdehyde + NADP(+) + phosphate | intracellular | 1.2.1.11 | SYNPCCP_2904 or MetaCyc_GJOT_2954_MONOMER | -
L-Homoserine:NAD+ oxidoreductase | H(+) + NADH(2-) + L-aspartate 4-semialdehyde ⇌ L-homoserine zwitterion + NAD(+) | intracellular | 1.1.1.3 | SYNPCCP_2360 | -
ATP:L-homoserine O-phosphotransferase | H(+) + O-phosphonato-L-homoserine(2-) + ADP ⇌ ATP + L-homoserine zwitterion | intracellular | 2.7.1.39 | SYNPCCP_1114 or MetaCyc_GJOT_1129_MONOMER | -
L-homoserine:NADP+ oxidoreductase | H(+) + L-aspartate 4-semialdehyde + NADPH ⇌ L-homoserine zwitterion + NADP(+) | intracellular | 1.1.1.3 | SYNPCCP_2360 or MetaCyc_GJOT_2403_MONOMER | -
3-Phospho-D-glycerate:NAD+ 2-oxidoreductase | H(+) + NADH(2-) + 3-phospho-hydroxypyruvate ⇌ 3-phospho-D-glycerate + NAD(+) | intracellular | 1.1.1.95 | SYNPCCP_1301 or SYNPCCP_1483 or MetaCyc_GJOT_1318_MONOMER | -
2-Phospho-D-glycerate 2,3-phosphomutase | 3-phospho-D-glycerate ⇌ 2-phospho-D-glycerate | intracellular | 5.4.2.1, 5.4.2.4 | SYNPCCP_0073 or SYNPCCP_0919 or SYNPCCP_2038 or SYNPCCP_2411 or MetaCyc_GJOT_72_MONOMER or MetaCyc_GJOT_2069_MONOMER | -
ATP:(R)-glycerate 2-phosphotransferase | H(+) + 2-phospho-D-glycerate + ADP ⇌ D-glycerate + ATP | intracellular | 2.7.1.165, 2.7.1.31 | MetaCyc_GJOT_883_MONOMER | -
ATP:(R)-glycerate 3-phosphotransferase | H(+) + 3-phospho-D-glycerate + ADP ⇌ D-glycerate + ATP | intracellular | 2.7.1.31 | SYNPCCP_0873 or MetaCyc_GJOT_883_MONOMER | -
D-Glycerate:NAD+ 2-oxidoreductase | H(+) + NADH(2-) + 3-hydroxypyruvate ⇌ D-glycerate + NAD(+) | intracellular | 1.1.1.26, 1.1.1.29, 1.1.1.79, 1.1.1.81 | MetaCyc_GJOT_1318_MONOMER | -
dihydrolipoylprotein:NAD+ oxidoreductase | H(+) + NADH(2-) + lipoylprotein ⇌ dihydrolipoylprotein + NAD(+) | intracellular | 1.8.1.4 | SYNPCCP_0179 | -
S-aminomethyldihydrolipoylprotein:(6S)-tetrahydrofolate aminomethyltransferase (ammonia-forming) | NH4(+) + dihydrolipoylprotein + (6R)-5,10-methylenetetrahydrofolate ⇌ (6S)-5,6,7,8-tetrahydrofolate + S(8)-aminomethyldihydrolipoylprotein | intracellular | 2.1.2.10 | SYNPCCP_2093 or SYNPCCP_0549 | -
glycine:lipoylprotein oxidoreductase (decarboxylating and acceptor-aminomethylating) | CO(2) + S(8)-aminomethyldihydrolipoylprotein ⇌ glycine + lipoylprotein | intracellular | 1.4.4.2 | SYNPCCP_1943 | -
5,10-Methylenetetrahydrofolate:glycine hydroxymethyltransferase | (6R)-5,10-methylenetetrahydrofolate + H2O + glycine ⇌ L-serine + (6S)-5,6,7,8-tetrahydrofolate | intracellular | 2.1.2.1 | SYNPCCP_0549 or SYNPCCP_2093 or MetaCyc_GJOT_555_MONOMER | -
L-serine ammonia-lyase | NH4(+) + pyruvate ⇌ L-serine | intracellular | 4.2.1.13, 4.3.1.15, 4.3.1.17, 4.3.1.19 | SYNPCCP_0831 | -
L-serine hydro-lyase [adding 1-C-(indol-3-yl)glycerol 3-phosphate; L-tryptophan and glyceraldehyde-3-phosphate-forming] | H2O + D-glyceraldehyde 3-phosphate + L-tryptophan zwitterion ⇌ L-serine + (1S,2R)-1-C-(indol-3-yl)glycerol 3-phosphate(2-) | intracellular | 4.2.1.20 | SYNPCCP_0296 or SYNPCCP_2872 or MetaCyc_GJOT_300_MONOMER or MetaCyc_GJOT_2920_MONOMER | -
L-Serine:glyoxylate aminotransferase | L-serine + glyoxylate ⇌ glycine + 3-hydroxypyruvate | intracellular | 2.6.1.45 | SYNPCCP_0549 or MetaCyc_GJOT_1823_MONOMER | -
sarcosine:oxygen oxidoreductase (demethylating) | H2O + sarcosine + dioxygen ⇌ hydrogen peroxide + glycine + formaldehyde | intracellular | 1.5.3.1 | - | -
Glycine:2-oxoglutarate aminotransferase | 2-oxoglutarate + glycine ⇌ glyoxylate + L-glutamate | intracellular | 2.6.1.4, 2.6.1.44 | - | -
3-Phosphoserine:2-oxoglutarate aminotransferase | 2-oxoglutarate + O-phospho-L-serine ⇌ 3-phospho-hydroxypyruvate + L-glutamate | intracellular | 2.6.1.52 | MetaCyc_GJOT_1823_MONOMER | -
O-phospho-L-serine phosphohydrolase | H2O + O-phospho-L-serine ⇌ L-serine + phosphate | intracellular | 3.1.3.2, 3.1.3.26, 3.1.3.3, 3.1.3.8 | - | -
L-serine hydro-lyase (adding homocysteine; L-cystathionine-forming) | H2O + L-cystathionine dizwitterion ⇌ homocysteine zwitterion + L-serine | intracellular | 4.2.1.22 | MetaCyc_GJOT_85_MONOMER or MetaCyc_GJOT_885_MONOMER | -
Trimethylaminoacetate:L-homosysteine S-methyltransferase | homocysteine zwitterion + betaine ⇌ N,N-dimethylglycine zwitterion + L-methionine zwitterion | intracellular | 2.1.1.5 | SYNPCCP_2473 | -
L-threonine:NAD+ oxidoreductase | 2 H(+) + NADH(2-) + L-2-amino-3-oxobutanoate ⇌ L-threonine zwitterion + NAD(+) | intracellular | 1.1.1.103 | MetaCyc_GJOT_596_MONOMER | -
L-threonine ammonia-lyase (2-oxobutanoate-forming) | NH4(+) + 2-oxobutanoate ⇌ L-threonine zwitterion | intracellular | 4.3.1.19 | SYNPCCP_0831 or MetaCyc_GJOT_840_MONOMER | -
O-phospho-L-homoserine phosphate-lyase (adding water;L-threonine-forming) | O-phosphonato-L-homoserine(2-) + H2O ⇌ L-threonine zwitterion + phosphate | intracellular | 4.2.3.1, 4.2.99.2 | SYNPCCP_1181 or SYNPCCP_1706 or MetaCyc_GJOT_1196_MONOMER or MetaCyc_GJOT_1730_MONOMER | -
Creatine amidinohydrolase | H2O + creatine zwitterion ⇌ urea + sarcosine | intracellular | 3.5.3.3 | - | -
L-cystathionine cysteine-lyase (deaminating; 2-oxobutanoate-forming) | H2O + L-cystathionine dizwitterion ⇌ NH4(+) + 2-oxobutanoate + L-cysteine zwitterion | intracellular | 4.4.1.1 | MetaCyc_GJOT_885_MONOMER | -
aminoacetone:oxygen oxidoreductase(deaminating) | NH4(+) + hydrogen peroxide + methylglyoxal ⇌ ammonioacetone + H2O + dioxygen | intracellular | 1.4.3.21, 1.4.3.4 | SYNPCCP_2175 | -